modelPP_SOD (edkerk/pcSecYeastSpecies): Reactions with no subsystem (part 127 of 128)
Organism: Komagataella phaffii GS115
18082 reactions and 849 genes.

18022. r_PAS_chr4_0041_peptide_translation
   522 H2O + 261 ATP + 261 GTP + 9 L-Tyrosyl-tRNA(Tyr) + 5 L-Alanyl-tRNA(Ala) + 5 L-Arginyl-tRNA(Arg) + 6 L-Asparaginyl-tRNA(Asn) + 5 L-Glutaminyl-tRNA(Gln) + 7 Glycyl-tRNA(Gly) + 2 L-Histidyl-tRNA(His) + 12 L-Isoleucyl-tRNA(Ile) + 8 L-Leucyl-tRNA(Leu) + 13 L-Lysine-tRNA (Lys) + 2 L-Methionyl-tRNA (Met) + 7 L-Phenylalanyl-tRNA(Phe) + 4 L-Prolyl-tRNA(Pro) + 8 L-Seryl-tRNA(Ser) + 10 L-Threonyl-tRNA(Thr) + L-Tryptophanyl-tRNA(Trp) + 6 L-Valyl-tRNA(Val) + 8 L-Aspartyl-tRNA(Asp) + 12 L-Glutamyl-tRNA(Glu) → 522 H+ + 522 Phosphate + 261 ADP + 261 GDP + 9 tRNA(Tyr) + 5 tRNA(Ala) + 5 tRNA(Arg) + 6 tRNA(Asn) + 5 tRNA(Gln) + 7 tRNA(Gly) + 2 tRNA(His) + 12 tRNA(Ile) + 8 tRNA(Leu) + 13 tRNA(Lys) + 2 tRNA(Met) + 7 tRNA(Phe) + 4 tRNA(Pro) + 8 tRNA(Ser) + 10 tRNA(Thr) + tRNA(Trp) + 6 tRNA(Val) + 8 tRNA(Asp) + 12 tRNA (Glu) + PAS_chr4_0041_peptide  (cytoplasm)

18023. r_PAS_chr4_0066_peptide_translation
   1006 H2O + 503 ATP + 503 GTP + 12 L-Tyrosyl-tRNA(Tyr) + 27 L-Alanyl-tRNA(Ala) + 13 L-Arginyl-tRNA(Arg) + 7 L-Asparaginyl-tRNA(Asn) + L-Cysteinyl-tRNA(Cys) + 9 L-Glutaminyl-tRNA(Gln) + 15 Glycyl-tRNA(Gly) + 2 L-Histidyl-tRNA(His) + 18 L-Isoleucyl-tRNA(Ile) + 19 L-Leucyl-tRNA(Leu) + 18 L-Lysine-tRNA (Lys) + 9 L-Methionyl-tRNA (Met) + 11 L-Phenylalanyl-tRNA(Phe) + 9 L-Prolyl-tRNA(Pro) + 20 L-Seryl-tRNA(Ser) + 12 L-Threonyl-tRNA(Thr) + L-Tryptophanyl-tRNA(Trp) + 15 L-Valyl-tRNA(Val) + 15 L-Aspartyl-tRNA(Asp) + 18 L-Glutamyl-tRNA(Glu) → 1006 H+ + 1006 Phosphate + 503 ADP + 503 GDP + 12 tRNA(Tyr) + 27 tRNA(Ala) + 13 tRNA(Arg) + 7 tRNA(Asn) + tRNA(Cys) + 9 tRNA(Gln) + 15 tRNA(Gly) + 2 tRNA(His) + 18 tRNA(Ile) + 19 tRNA(Leu) + 18 tRNA(Lys) + 9 tRNA(Met) + 11 tRNA(Phe) + 9 tRNA(Pro) + 20 tRNA(Ser) + 12 tRNA(Thr) + tRNA(Trp) + 15 tRNA(Val) + 15 tRNA(Asp) + 18 tRNA (Glu) + PAS_chr4_0066_peptide  (cytoplasm)

18024. r_PAS_chr4_0082_peptide_translation
   1710 H2O + 855 ATP + 855 GTP + 7 L-Tyrosyl-tRNA(Tyr) + 27 L-Alanyl-tRNA(Ala) + 10 L-Arginyl-tRNA(Arg) + 20 L-Asparaginyl-tRNA(Asn) + 3 L-Cysteinyl-tRNA(Cys) + 16 L-Glutaminyl-tRNA(Gln) + 36 Glycyl-tRNA(Gly) + 9 L-Histidyl-tRNA(His) + 33 L-Isoleucyl-tRNA(Ile) + 32 L-Leucyl-tRNA(Leu) + 15 L-Lysine-tRNA (Lys) + 6 L-Methionyl-tRNA (Met) + 19 L-Phenylalanyl-tRNA(Phe) + 15 L-Prolyl-tRNA(Pro) + 32 L-Seryl-tRNA(Ser) + 33 L-Threonyl-tRNA(Thr) + 9 L-Tryptophanyl-tRNA(Trp) + 34 L-Valyl-tRNA(Val) + 36 L-Aspartyl-tRNA(Asp) + 35 L-Glutamyl-tRNA(Glu) → 1710 H+ + 1710 Phosphate + 855 ADP + 855 GDP + 7 tRNA(Tyr) + 27 tRNA(Ala) + 10 tRNA(Arg) + 20 tRNA(Asn) + 3 tRNA(Cys) + 16 tRNA(Gln) + 36 tRNA(Gly) + 9 tRNA(His) + 33 tRNA(Ile) + 32 tRNA(Leu) + 15 tRNA(Lys) + 6 tRNA(Met) + 19 tRNA(Phe) + 15 tRNA(Pro) + 32 tRNA(Ser) + 33 tRNA(Thr) + 9 tRNA(Trp) + 34 tRNA(Val) + 36 tRNA(Asp) + 35 tRNA (Glu) + PAS_chr4_0082_peptide  (cytoplasm)

18025. r_PAS_chr4_0094_peptide_translation
   950 H2O + 475 ATP + 475 GTP + 6 L-Tyrosyl-tRNA(Tyr) + 20 L-Alanyl-tRNA(Ala) + 24 L-Arginyl-tRNA(Arg) + 7 L-Asparaginyl-tRNA(Asn) + 3 L-Cysteinyl-tRNA(Cys) + 13 L-Glutaminyl-tRNA(Gln) + 16 Glycyl-tRNA(Gly) + 4 L-Histidyl-tRNA(His) + 15 L-Isoleucyl-tRNA(Ile) + 17 L-Leucyl-tRNA(Leu) + 30 L-Lysine-tRNA (Lys) + 5 L-Methionyl-tRNA (Met) + 8 L-Phenylalanyl-tRNA(Phe) + 8 L-Prolyl-tRNA(Pro) + 9 L-Seryl-tRNA(Ser) + 8 L-Threonyl-tRNA(Thr) + 14 L-Valyl-tRNA(Val) + 11 L-Aspartyl-tRNA(Asp) + 19 L-Glutamyl-tRNA(Glu) → 950 H+ + 950 Phosphate + 475 ADP + 475 GDP + 6 tRNA(Tyr) + 20 tRNA(Ala) + 24 tRNA(Arg) + 7 tRNA(Asn) + 3 tRNA(Cys) + 13 tRNA(Gln) + 16 tRNA(Gly) + 4 tRNA(His) + 15 tRNA(Ile) + 17 tRNA(Leu) + 30 tRNA(Lys) + 5 tRNA(Met) + 8 tRNA(Phe) + 8 tRNA(Pro) + 9 tRNA(Ser) + 8 tRNA(Thr) + 14 tRNA(Val) + 11 tRNA(Asp) + 19 tRNA (Glu) + PAS_chr4_0094_peptide  (cytoplasm)

18026. r_PAS_chr4_0105_peptide_translation
   2546 H2O + 1273 ATP + 1273 GTP + 20 L-Tyrosyl-tRNA(Tyr) + 42 L-Alanyl-tRNA(Ala) + 53 L-Arginyl-tRNA(Arg) + 28 L-Asparaginyl-tRNA(Asn) + 7 L-Cysteinyl-tRNA(Cys) + 23 L-Glutaminyl-tRNA(Gln) + 28 Glycyl-tRNA(Gly) + 15 L-Histidyl-tRNA(His) + 38 L-Isoleucyl-tRNA(Ile) + 54 L-Leucyl-tRNA(Leu) + 55 L-Lysine-tRNA (Lys) + 22 L-Methionyl-tRNA (Met) + 19 L-Phenylalanyl-tRNA(Phe) + 24 L-Prolyl-tRNA(Pro) + 41 L-Seryl-tRNA(Ser) + 31 L-Threonyl-tRNA(Thr) + 3 L-Tryptophanyl-tRNA(Trp) + 41 L-Valyl-tRNA(Val) + 49 L-Aspartyl-tRNA(Asp) + 43 L-Glutamyl-tRNA(Glu) → 2546 H+ + 2546 Phosphate + 1273 ADP + 1273 GDP + 20 tRNA(Tyr) + 42 tRNA(Ala) + 53 tRNA(Arg) + 28 tRNA(Asn) + 7 tRNA(Cys) + 23 tRNA(Gln) + 28 tRNA(Gly) + 15 tRNA(His) + 38 tRNA(Ile) + 54 tRNA(Leu) + 55 tRNA(Lys) + 22 tRNA(Met) + 19 tRNA(Phe) + 24 tRNA(Pro) + 41 tRNA(Ser) + 31 tRNA(Thr) + 3 tRNA(Trp) + 41 tRNA(Val) + 49 tRNA(Asp) + 43 tRNA (Glu) + PAS_chr4_0105_peptide  (cytoplasm)

18027. r_PAS_chr4_0107_peptide_translation
   1022 H2O + 511 ATP + 511 GTP + 5 L-Tyrosyl-tRNA(Tyr) + 23 L-Alanyl-tRNA(Ala) + 24 L-Arginyl-tRNA(Arg) + 12 L-Asparaginyl-tRNA(Asn) + 8 L-Glutaminyl-tRNA(Gln) + 36 Glycyl-tRNA(Gly) + 8 L-Histidyl-tRNA(His) + 21 L-Isoleucyl-tRNA(Ile) + 16 L-Leucyl-tRNA(Leu) + 21 L-Lysine-tRNA (Lys) + 3 L-Methionyl-tRNA (Met) + 5 L-Phenylalanyl-tRNA(Phe) + 11 L-Prolyl-tRNA(Pro) + 13 L-Seryl-tRNA(Ser) + 14 L-Threonyl-tRNA(Thr) + L-Tryptophanyl-tRNA(Trp) + 17 L-Valyl-tRNA(Val) + 8 L-Aspartyl-tRNA(Asp) + 9 L-Glutamyl-tRNA(Glu) → 1022 H+ + 1022 Phosphate + 511 ADP + 511 GDP + 5 tRNA(Tyr) + 23 tRNA(Ala) + 24 tRNA(Arg) + 12 tRNA(Asn) + 8 tRNA(Gln) + 36 tRNA(Gly) + 8 tRNA(His) + 21 tRNA(Ile) + 16 tRNA(Leu) + 21 tRNA(Lys) + 3 tRNA(Met) + 5 tRNA(Phe) + 11 tRNA(Pro) + 13 tRNA(Ser) + 14 tRNA(Thr) + tRNA(Trp) + 17 tRNA(Val) + 8 tRNA(Asp) + 9 tRNA (Glu) + PAS_chr4_0107_peptide  (cytoplasm)

18028. r_PAS_chr4_0131_peptide_translation
   674 H2O + 337 ATP + 337 GTP + 4 L-Tyrosyl-tRNA(Tyr) + 14 L-Alanyl-tRNA(Ala) + 10 L-Arginyl-tRNA(Arg) + 5 L-Asparaginyl-tRNA(Asn) + 4 L-Glutaminyl-tRNA(Gln) + 10 Glycyl-tRNA(Gly) + 4 L-Histidyl-tRNA(His) + 6 L-Isoleucyl-tRNA(Ile) + 20 L-Leucyl-tRNA(Leu) + 15 L-Lysine-tRNA (Lys) + 3 L-Methionyl-tRNA (Met) + 8 L-Phenylalanyl-tRNA(Phe) + 9 L-Prolyl-tRNA(Pro) + 11 L-Seryl-tRNA(Ser) + 7 L-Threonyl-tRNA(Thr) + 14 L-Valyl-tRNA(Val) + 11 L-Aspartyl-tRNA(Asp) + 13 L-Glutamyl-tRNA(Glu) → 674 H+ + 674 Phosphate + 337 ADP + 337 GDP + 4 tRNA(Tyr) + 14 tRNA(Ala) + 10 tRNA(Arg) + 5 tRNA(Asn) + 4 tRNA(Gln) + 10 tRNA(Gly) + 4 tRNA(His) + 6 tRNA(Ile) + 20 tRNA(Leu) + 15 tRNA(Lys) + 3 tRNA(Met) + 8 tRNA(Phe) + 9 tRNA(Pro) + 11 tRNA(Ser) + 7 tRNA(Thr) + 14 tRNA(Val) + 11 tRNA(Asp) + 13 tRNA (Glu) + PAS_chr4_0131_peptide  (cytoplasm)

18029. r_PAS_chr4_0139_peptide_translation
   1558 H2O + 779 ATP + 779 GTP + 11 L-Tyrosyl-tRNA(Tyr) + 30 L-Alanyl-tRNA(Ala) + 30 L-Arginyl-tRNA(Arg) + 10 L-Asparaginyl-tRNA(Asn) + 2 L-Cysteinyl-tRNA(Cys) + 10 L-Glutaminyl-tRNA(Gln) + 29 Glycyl-tRNA(Gly) + 15 L-Histidyl-tRNA(His) + 18 L-Isoleucyl-tRNA(Ile) + 21 L-Leucyl-tRNA(Leu) + 41 L-Lysine-tRNA (Lys) + 7 L-Methionyl-tRNA (Met) + 15 L-Phenylalanyl-tRNA(Phe) + 16 L-Prolyl-tRNA(Pro) + 25 L-Seryl-tRNA(Ser) + 30 L-Threonyl-tRNA(Thr) + 7 L-Tryptophanyl-tRNA(Trp) + 36 L-Valyl-tRNA(Val) + 18 L-Aspartyl-tRNA(Asp) + 18 L-Glutamyl-tRNA(Glu) → 1558 H+ + 1558 Phosphate + 779 ADP + 779 GDP + 11 tRNA(Tyr) + 30 tRNA(Ala) + 30 tRNA(Arg) + 10 tRNA(Asn) + 2 tRNA(Cys) + 10 tRNA(Gln) + 29 tRNA(Gly) + 15 tRNA(His) + 18 tRNA(Ile) + 21 tRNA(Leu) + 41 tRNA(Lys) + 7 tRNA(Met) + 15 tRNA(Phe) + 16 tRNA(Pro) + 25 tRNA(Ser) + 30 tRNA(Thr) + 7 tRNA(Trp) + 36 tRNA(Val) + 18 tRNA(Asp) + 18 tRNA (Glu) + PAS_chr4_0139_peptide  (cytoplasm)

18030. r_PAS_chr4_0180_peptide_translation
   474 H2O + 237 ATP + 237 GTP + 3 L-Tyrosyl-tRNA(Tyr) + 7 L-Alanyl-tRNA(Ala) + 10 L-Arginyl-tRNA(Arg) + 5 L-Asparaginyl-tRNA(Asn) + L-Glutaminyl-tRNA(Gln) + 6 Glycyl-tRNA(Gly) + 2 L-Histidyl-tRNA(His) + 5 L-Isoleucyl-tRNA(Ile) + 9 L-Leucyl-tRNA(Leu) + 15 L-Lysine-tRNA (Lys) + 5 L-Methionyl-tRNA (Met) + 5 L-Phenylalanyl-tRNA(Phe) + 5 L-Prolyl-tRNA(Pro) + 3 L-Seryl-tRNA(Ser) + 5 L-Threonyl-tRNA(Thr) + L-Tryptophanyl-tRNA(Trp) + 13 L-Valyl-tRNA(Val) + 7 L-Aspartyl-tRNA(Asp) + 11 L-Glutamyl-tRNA(Glu) → 474 H+ + 474 Phosphate + 237 ADP + 237 GDP + 3 tRNA(Tyr) + 7 tRNA(Ala) + 10 tRNA(Arg) + 5 tRNA(Asn) + tRNA(Gln) + 6 tRNA(Gly) + 2 tRNA(His) + 5 tRNA(Ile) + 9 tRNA(Leu) + 15 tRNA(Lys) + 5 tRNA(Met) + 5 tRNA(Phe) + 5 tRNA(Pro) + 3 tRNA(Ser) + 5 tRNA(Thr) + tRNA(Trp) + 13 tRNA(Val) + 7 tRNA(Asp) + 11 tRNA (Glu) + PAS_chr4_0180_peptide  (cytoplasm)

18031. r_PAS_chr4_0185_peptide_translation
   1454 H2O + 727 ATP + 727 GTP + 6 L-Tyrosyl-tRNA(Tyr) + 29 L-Alanyl-tRNA(Ala) + 22 L-Arginyl-tRNA(Arg) + 13 L-Asparaginyl-tRNA(Asn) + 8 L-Glutaminyl-tRNA(Gln) + 39 Glycyl-tRNA(Gly) + 3 L-Histidyl-tRNA(His) + 7 L-Isoleucyl-tRNA(Ile) + 12 L-Leucyl-tRNA(Leu) + 31 L-Lysine-tRNA (Lys) + 6 L-Methionyl-tRNA (Met) + 14 L-Phenylalanyl-tRNA(Phe) + 13 L-Prolyl-tRNA(Pro) + 64 L-Seryl-tRNA(Ser) + 12 L-Threonyl-tRNA(Thr) + 2 L-Tryptophanyl-tRNA(Trp) + 14 L-Valyl-tRNA(Val) + 18 L-Aspartyl-tRNA(Asp) + 50 L-Glutamyl-tRNA(Glu) → 1454 H+ + 1454 Phosphate + 727 ADP + 727 GDP + 6 tRNA(Tyr) + 29 tRNA(Ala) + 22 tRNA(Arg) + 13 tRNA(Asn) + 8 tRNA(Gln) + 39 tRNA(Gly) + 3 tRNA(His) + 7 tRNA(Ile) + 12 tRNA(Leu) + 31 tRNA(Lys) + 6 tRNA(Met) + 14 tRNA(Phe) + 13 tRNA(Pro) + 64 tRNA(Ser) + 12 tRNA(Thr) + 2 tRNA(Trp) + 14 tRNA(Val) + 18 tRNA(Asp) + 50 tRNA (Glu) + PAS_chr4_0185_peptide  (cytoplasm)

18032. r_PAS_chr4_0201_peptide_translation
   2154 H2O + 1077 ATP + 1077 GTP + 21 L-Tyrosyl-tRNA(Tyr) + 40 L-Alanyl-tRNA(Ala) + 41 L-Arginyl-tRNA(Arg) + 28 L-Asparaginyl-tRNA(Asn) + 7 L-Cysteinyl-tRNA(Cys) + 21 L-Glutaminyl-tRNA(Gln) + 73 Glycyl-tRNA(Gly) + 7 L-Histidyl-tRNA(His) + 28 L-Isoleucyl-tRNA(Ile) + 35 L-Leucyl-tRNA(Leu) + 28 L-Lysine-tRNA (Lys) + 14 L-Methionyl-tRNA (Met) + 19 L-Phenylalanyl-tRNA(Phe) + 25 L-Prolyl-tRNA(Pro) + 26 L-Seryl-tRNA(Ser) + 27 L-Threonyl-tRNA(Thr) + 6 L-Tryptophanyl-tRNA(Trp) + 31 L-Valyl-tRNA(Val) + 35 L-Aspartyl-tRNA(Asp) + 26 L-Glutamyl-tRNA(Glu) → 2154 H+ + 2154 Phosphate + 1077 ADP + 1077 GDP + 21 tRNA(Tyr) + 40 tRNA(Ala) + 41 tRNA(Arg) + 28 tRNA(Asn) + 7 tRNA(Cys) + 21 tRNA(Gln) + 73 tRNA(Gly) + 7 tRNA(His) + 28 tRNA(Ile) + 35 tRNA(Leu) + 28 tRNA(Lys) + 14 tRNA(Met) + 19 tRNA(Phe) + 25 tRNA(Pro) + 26 tRNA(Ser) + 27 tRNA(Thr) + 6 tRNA(Trp) + 31 tRNA(Val) + 35 tRNA(Asp) + 26 tRNA (Glu) + PAS_chr4_0201_peptide  (cytoplasm)

18033. r_PAS_chr4_0208_peptide_translation
   802 H2O + 401 ATP + 401 GTP + 8 L-Tyrosyl-tRNA(Tyr) + 19 L-Alanyl-tRNA(Ala) + 19 L-Arginyl-tRNA(Arg) + 6 L-Asparaginyl-tRNA(Asn) + L-Cysteinyl-tRNA(Cys) + 5 L-Glutaminyl-tRNA(Gln) + 15 Glycyl-tRNA(Gly) + 5 L-Histidyl-tRNA(His) + 6 L-Isoleucyl-tRNA(Ile) + 17 L-Leucyl-tRNA(Leu) + 23 L-Lysine-tRNA (Lys) + 4 L-Methionyl-tRNA (Met) + 10 L-Phenylalanyl-tRNA(Phe) + 7 L-Prolyl-tRNA(Pro) + 10 L-Seryl-tRNA(Ser) + 8 L-Threonyl-tRNA(Thr) + L-Tryptophanyl-tRNA(Trp) + 16 L-Valyl-tRNA(Val) + 5 L-Aspartyl-tRNA(Asp) + 15 L-Glutamyl-tRNA(Glu) → 802 H+ + 802 Phosphate + 401 ADP + 401 GDP + 8 tRNA(Tyr) + 19 tRNA(Ala) + 19 tRNA(Arg) + 6 tRNA(Asn) + tRNA(Cys) + 5 tRNA(Gln) + 15 tRNA(Gly) + 5 tRNA(His) + 6 tRNA(Ile) + 17 tRNA(Leu) + 23 tRNA(Lys) + 4 tRNA(Met) + 10 tRNA(Phe) + 7 tRNA(Pro) + 10 tRNA(Ser) + 8 tRNA(Thr) + tRNA(Trp) + 16 tRNA(Val) + 5 tRNA(Asp) + 15 tRNA (Glu) + PAS_chr4_0208_peptide  (cytoplasm)

18034. r_PAS_chr4_0211_peptide_translation
   758 H2O + 379 ATP + 379 GTP + 3 L-Tyrosyl-tRNA(Tyr) + 8 L-Alanyl-tRNA(Ala) + 10 L-Arginyl-tRNA(Arg) + 4 L-Asparaginyl-tRNA(Asn) + 8 L-Glutaminyl-tRNA(Gln) + 7 Glycyl-tRNA(Gly) + 3 L-Histidyl-tRNA(His) + 15 L-Isoleucyl-tRNA(Ile) + 20 L-Leucyl-tRNA(Leu) + 20 L-Lysine-tRNA (Lys) + 2 L-Methionyl-tRNA (Met) + 9 L-Phenylalanyl-tRNA(Phe) + 12 L-Prolyl-tRNA(Pro) + 12 L-Seryl-tRNA(Ser) + 11 L-Threonyl-tRNA(Thr) + 19 L-Valyl-tRNA(Val) + 10 L-Aspartyl-tRNA(Asp) + 16 L-Glutamyl-tRNA(Glu) → 758 H+ + 758 Phosphate + 379 ADP + 379 GDP + 3 tRNA(Tyr) + 8 tRNA(Ala) + 10 tRNA(Arg) + 4 tRNA(Asn) + 8 tRNA(Gln) + 7 tRNA(Gly) + 3 tRNA(His) + 15 tRNA(Ile) + 20 tRNA(Leu) + 20 tRNA(Lys) + 2 tRNA(Met) + 9 tRNA(Phe) + 12 tRNA(Pro) + 12 tRNA(Ser) + 11 tRNA(Thr) + 19 tRNA(Val) + 10 tRNA(Asp) + 16 tRNA (Glu) + PAS_chr4_0211_peptide  (cytoplasm)

18035. r_PAS_chr4_0231_peptide_translation
   3070 H2O + 1535 ATP + 1535 GTP + 14 L-Tyrosyl-tRNA(Tyr) + 53 L-Alanyl-tRNA(Ala) + 38 L-Arginyl-tRNA(Arg) + 28 L-Asparaginyl-tRNA(Asn) + 6 L-Cysteinyl-tRNA(Cys) + 43 L-Glutaminyl-tRNA(Gln) + 36 Glycyl-tRNA(Gly) + 15 L-Histidyl-tRNA(His) + 46 L-Isoleucyl-tRNA(Ile) + 82 L-Leucyl-tRNA(Leu) + 83 L-Lysine-tRNA (Lys) + 15 L-Methionyl-tRNA (Met) + 29 L-Phenylalanyl-tRNA(Phe) + 28 L-Prolyl-tRNA(Pro) + 51 L-Seryl-tRNA(Ser) + 36 L-Threonyl-tRNA(Thr) + 4 L-Tryptophanyl-tRNA(Trp) + 31 L-Valyl-tRNA(Val) + 55 L-Aspartyl-tRNA(Asp) + 74 L-Glutamyl-tRNA(Glu) → 3070 H+ + 3070 Phosphate + 1535 ADP + 1535 GDP + 14 tRNA(Tyr) + 53 tRNA(Ala) + 38 tRNA(Arg) + 28 tRNA(Asn) + 6 tRNA(Cys) + 43 tRNA(Gln) + 36 tRNA(Gly) + 15 tRNA(His) + 46 tRNA(Ile) + 82 tRNA(Leu) + 83 tRNA(Lys) + 15 tRNA(Met) + 29 tRNA(Phe) + 28 tRNA(Pro) + 51 tRNA(Ser) + 36 tRNA(Thr) + 4 tRNA(Trp) + 31 tRNA(Val) + 55 tRNA(Asp) + 74 tRNA (Glu) + PAS_chr4_0231_peptide  (cytoplasm)

18036. r_PAS_chr4_0246_peptide_translation
   1134 H2O + 567 ATP + 567 GTP + 6 L-Tyrosyl-tRNA(Tyr) + 18 L-Alanyl-tRNA(Ala) + 21 L-Arginyl-tRNA(Arg) + 9 L-Asparaginyl-tRNA(Asn) + 8 L-Glutaminyl-tRNA(Gln) + 23 Glycyl-tRNA(Gly) + 9 L-Histidyl-tRNA(His) + 18 L-Isoleucyl-tRNA(Ile) + 26 L-Leucyl-tRNA(Leu) + 25 L-Lysine-tRNA (Lys) + 6 L-Methionyl-tRNA (Met) + 11 L-Phenylalanyl-tRNA(Phe) + 13 L-Prolyl-tRNA(Pro) + 9 L-Seryl-tRNA(Ser) + 13 L-Threonyl-tRNA(Thr) + L-Tryptophanyl-tRNA(Trp) + 26 L-Valyl-tRNA(Val) + 20 L-Aspartyl-tRNA(Asp) + 21 L-Glutamyl-tRNA(Glu) → 1134 H+ + 1134 Phosphate + 567 ADP + 567 GDP + 6 tRNA(Tyr) + 18 tRNA(Ala) + 21 tRNA(Arg) + 9 tRNA(Asn) + 8 tRNA(Gln) + 23 tRNA(Gly) + 9 tRNA(His) + 18 tRNA(Ile) + 26 tRNA(Leu) + 25 tRNA(Lys) + 6 tRNA(Met) + 11 tRNA(Phe) + 13 tRNA(Pro) + 9 tRNA(Ser) + 13 tRNA(Thr) + tRNA(Trp) + 26 tRNA(Val) + 20 tRNA(Asp) + 21 tRNA (Glu) + PAS_chr4_0246_peptide  (cytoplasm)

18037. r_PAS_chr4_0258_peptide_translation
   1338 H2O + 669 ATP + 669 GTP + 7 L-Tyrosyl-tRNA(Tyr) + 16 L-Alanyl-tRNA(Ala) + 9 L-Arginyl-tRNA(Arg) + 17 L-Asparaginyl-tRNA(Asn) + 2 L-Cysteinyl-tRNA(Cys) + 10 L-Glutaminyl-tRNA(Gln) + 12 Glycyl-tRNA(Gly) + 14 L-Histidyl-tRNA(His) + 25 L-Isoleucyl-tRNA(Ile) + 38 L-Leucyl-tRNA(Leu) + 39 L-Lysine-tRNA (Lys) + 7 L-Methionyl-tRNA (Met) + 12 L-Phenylalanyl-tRNA(Phe) + 15 L-Prolyl-tRNA(Pro) + 30 L-Seryl-tRNA(Ser) + 22 L-Threonyl-tRNA(Thr) + 2 L-Tryptophanyl-tRNA(Trp) + 21 L-Valyl-tRNA(Val) + 15 L-Aspartyl-tRNA(Asp) + 21 L-Glutamyl-tRNA(Glu) → 1338 H+ + 1338 Phosphate + 669 ADP + 669 GDP + 7 tRNA(Tyr) + 16 tRNA(Ala) + 9 tRNA(Arg) + 17 tRNA(Asn) + 2 tRNA(Cys) + 10 tRNA(Gln) + 12 tRNA(Gly) + 14 tRNA(His) + 25 tRNA(Ile) + 38 tRNA(Leu) + 39 tRNA(Lys) + 7 tRNA(Met) + 12 tRNA(Phe) + 15 tRNA(Pro) + 30 tRNA(Ser) + 22 tRNA(Thr) + 2 tRNA(Trp) + 21 tRNA(Val) + 15 tRNA(Asp) + 21 tRNA (Glu) + PAS_chr4_0258_peptide  (cytoplasm)

18038. r_PAS_chr4_0267_peptide_translation
   514 H2O + 257 ATP + 257 GTP + 5 L-Tyrosyl-tRNA(Tyr) + 4 L-Alanyl-tRNA(Ala) + 12 L-Arginyl-tRNA(Arg) + 5 L-Asparaginyl-tRNA(Asn) + 6 L-Glutaminyl-tRNA(Gln) + 8 Glycyl-tRNA(Gly) + 2 L-Histidyl-tRNA(His) + 9 L-Isoleucyl-tRNA(Ile) + 8 L-Leucyl-tRNA(Leu) + 15 L-Lysine-tRNA (Lys) + 3 L-Methionyl-tRNA (Met) + L-Phenylalanyl-tRNA(Phe) + 5 L-Prolyl-tRNA(Pro) + 18 L-Seryl-tRNA(Ser) + 3 L-Threonyl-tRNA(Thr) + 12 L-Valyl-tRNA(Val) + 5 L-Aspartyl-tRNA(Asp) + 7 L-Glutamyl-tRNA(Glu) → 514 H+ + 514 Phosphate + 257 ADP + 257 GDP + 5 tRNA(Tyr) + 4 tRNA(Ala) + 12 tRNA(Arg) + 5 tRNA(Asn) + 6 tRNA(Gln) + 8 tRNA(Gly) + 2 tRNA(His) + 9 tRNA(Ile) + 8 tRNA(Leu) + 15 tRNA(Lys) + 3 tRNA(Met) + tRNA(Phe) + 5 tRNA(Pro) + 18 tRNA(Ser) + 3 tRNA(Thr) + 12 tRNA(Val) + 5 tRNA(Asp) + 7 tRNA (Glu) + PAS_chr4_0267_peptide  (cytoplasm)

18039. r_PAS_chr4_0278_peptide_translation
   2090 H2O + 1045 ATP + 1045 GTP + 14 L-Tyrosyl-tRNA(Tyr) + 58 L-Alanyl-tRNA(Ala) + 21 L-Arginyl-tRNA(Arg) + 14 L-Asparaginyl-tRNA(Asn) + 14 L-Glutaminyl-tRNA(Gln) + 20 Glycyl-tRNA(Gly) + 7 L-Histidyl-tRNA(His) + 21 L-Isoleucyl-tRNA(Ile) + 56 L-Leucyl-tRNA(Leu) + 73 L-Lysine-tRNA (Lys) + 8 L-Methionyl-tRNA (Met) + 9 L-Phenylalanyl-tRNA(Phe) + 10 L-Prolyl-tRNA(Pro) + 41 L-Seryl-tRNA(Ser) + 27 L-Threonyl-tRNA(Thr) + 2 L-Tryptophanyl-tRNA(Trp) + 34 L-Valyl-tRNA(Val) + 40 L-Aspartyl-tRNA(Asp) + 53 L-Glutamyl-tRNA(Glu) → 2090 H+ + 2090 Phosphate + 1045 ADP + 1045 GDP + 14 tRNA(Tyr) + 58 tRNA(Ala) + 21 tRNA(Arg) + 14 tRNA(Asn) + 14 tRNA(Gln) + 20 tRNA(Gly) + 7 tRNA(His) + 21 tRNA(Ile) + 56 tRNA(Leu) + 73 tRNA(Lys) + 8 tRNA(Met) + 9 tRNA(Phe) + 10 tRNA(Pro) + 41 tRNA(Ser) + 27 tRNA(Thr) + 2 tRNA(Trp) + 34 tRNA(Val) + 40 tRNA(Asp) + 53 tRNA (Glu) + PAS_chr4_0278_peptide  (cytoplasm)

18040. r_PAS_chr4_0292_peptide_translation
   546 H2O + 273 ATP + 273 GTP + 4 L-Tyrosyl-tRNA(Tyr) + 13 L-Alanyl-tRNA(Ala) + 13 L-Arginyl-tRNA(Arg) + 3 L-Asparaginyl-tRNA(Asn) + 7 L-Glutaminyl-tRNA(Gln) + 9 Glycyl-tRNA(Gly) + 3 L-Histidyl-tRNA(His) + 7 L-Isoleucyl-tRNA(Ile) + 7 L-Leucyl-tRNA(Leu) + 19 L-Lysine-tRNA (Lys) + 2 L-Methionyl-tRNA (Met) + 8 L-Phenylalanyl-tRNA(Phe) + 4 L-Prolyl-tRNA(Pro) + 8 L-Seryl-tRNA(Ser) + 5 L-Threonyl-tRNA(Thr) + 10 L-Valyl-tRNA(Val) + 7 L-Aspartyl-tRNA(Asp) + 7 L-Glutamyl-tRNA(Glu) → 546 H+ + 546 Phosphate + 273 ADP + 273 GDP + 4 tRNA(Tyr) + 13 tRNA(Ala) + 13 tRNA(Arg) + 3 tRNA(Asn) + 7 tRNA(Gln) + 9 tRNA(Gly) + 3 tRNA(His) + 7 tRNA(Ile) + 7 tRNA(Leu) + 19 tRNA(Lys) + 2 tRNA(Met) + 8 tRNA(Phe) + 4 tRNA(Pro) + 8 tRNA(Ser) + 5 tRNA(Thr) + 10 tRNA(Val) + 7 tRNA(Asp) + 7 tRNA (Glu) + PAS_chr4_0292_peptide  (cytoplasm)

18041. r_PAS_chr4_0299_peptide_translation
   498 H2O + 249 ATP + 249 GTP + 2 L-Tyrosyl-tRNA(Tyr) + 7 L-Alanyl-tRNA(Ala) + 5 L-Arginyl-tRNA(Arg) + 8 L-Asparaginyl-tRNA(Asn) + 5 L-Glutaminyl-tRNA(Gln) + Glycyl-tRNA(Gly) + L-Histidyl-tRNA(His) + 4 L-Isoleucyl-tRNA(Ile) + 12 L-Leucyl-tRNA(Leu) + 14 L-Lysine-tRNA (Lys) + 3 L-Methionyl-tRNA (Met) + 5 L-Phenylalanyl-tRNA(Phe) + 3 L-Prolyl-tRNA(Pro) + 7 L-Seryl-tRNA(Ser) + 11 L-Threonyl-tRNA(Thr) + 3 L-Tryptophanyl-tRNA(Trp) + 4 L-Valyl-tRNA(Val) + 14 L-Aspartyl-tRNA(Asp) + 15 L-Glutamyl-tRNA(Glu) → 498 H+ + 498 Phosphate + 249 ADP + 249 GDP + 2 tRNA(Tyr) + 7 tRNA(Ala) + 5 tRNA(Arg) + 8 tRNA(Asn) + 5 tRNA(Gln) + tRNA(Gly) + tRNA(His) + 4 tRNA(Ile) + 12 tRNA(Leu) + 14 tRNA(Lys) + 3 tRNA(Met) + 5 tRNA(Phe) + 3 tRNA(Pro) + 7 tRNA(Ser) + 11 tRNA(Thr) + 3 tRNA(Trp) + 4 tRNA(Val) + 14 tRNA(Asp) + 15 tRNA (Glu) + PAS_chr4_0299_peptide  (cytoplasm)

18042. r_PAS_chr4_0348_peptide_translation
   586 H2O + 293 ATP + 293 GTP + L-Tyrosyl-tRNA(Tyr) + 10 L-Alanyl-tRNA(Ala) + 12 L-Arginyl-tRNA(Arg) + 8 L-Asparaginyl-tRNA(Asn) + 2 L-Cysteinyl-tRNA(Cys) + 3 L-Glutaminyl-tRNA(Gln) + 16 Glycyl-tRNA(Gly) + 2 L-Histidyl-tRNA(His) + 6 L-Isoleucyl-tRNA(Ile) + 13 L-Leucyl-tRNA(Leu) + 21 L-Lysine-tRNA (Lys) + 2 L-Methionyl-tRNA (Met) + 6 L-Phenylalanyl-tRNA(Phe) + 6 L-Prolyl-tRNA(Pro) + 11 L-Seryl-tRNA(Ser) + 2 L-Threonyl-tRNA(Thr) + 2 L-Tryptophanyl-tRNA(Trp) + 13 L-Valyl-tRNA(Val) + 5 L-Aspartyl-tRNA(Asp) + 5 L-Glutamyl-tRNA(Glu) → 586 H+ + 586 Phosphate + 293 ADP + 293 GDP + tRNA(Tyr) + 10 tRNA(Ala) + 12 tRNA(Arg) + 8 tRNA(Asn) + 2 tRNA(Cys) + 3 tRNA(Gln) + 16 tRNA(Gly) + 2 tRNA(His) + 6 tRNA(Ile) + 13 tRNA(Leu) + 21 tRNA(Lys) + 2 tRNA(Met) + 6 tRNA(Phe) + 6 tRNA(Pro) + 11 tRNA(Ser) + 2 tRNA(Thr) + 2 tRNA(Trp) + 13 tRNA(Val) + 5 tRNA(Asp) + 5 tRNA (Glu) + PAS_chr4_0348_peptide  (cytoplasm)

18043. r_PAS_chr4_0374_peptide_translation
   242 H2O + 121 ATP + 121 GTP + L-Tyrosyl-tRNA(Tyr) + 6 L-Alanyl-tRNA(Ala) + 6 L-Arginyl-tRNA(Arg) + 8 L-Asparaginyl-tRNA(Asn) + 2 L-Glutaminyl-tRNA(Gln) + 2 Glycyl-tRNA(Gly) + 3 L-Histidyl-tRNA(His) + 2 L-Isoleucyl-tRNA(Ile) + 3 L-Leucyl-tRNA(Leu) + 11 L-Lysine-tRNA (Lys) + 2 L-Methionyl-tRNA (Met) + 3 L-Phenylalanyl-tRNA(Phe) + L-Prolyl-tRNA(Pro) + 4 L-Seryl-tRNA(Ser) + 2 L-Threonyl-tRNA(Thr) + 2 L-Valyl-tRNA(Val) + 2 L-Aspartyl-tRNA(Asp) → 242 H+ + 242 Phosphate + 121 ADP + 121 GDP + tRNA(Tyr) + 6 tRNA(Ala) + 6 tRNA(Arg) + 8 tRNA(Asn) + 2 tRNA(Gln) + 2 tRNA(Gly) + 3 tRNA(His) + 2 tRNA(Ile) + 3 tRNA(Leu) + 11 tRNA(Lys) + 2 tRNA(Met) + 3 tRNA(Phe) + tRNA(Pro) + 4 tRNA(Ser) + 2 tRNA(Thr) + 2 tRNA(Val) + 2 tRNA(Asp) + PAS_chr4_0374_peptide  (cytoplasm)

18044. r_PAS_chr4_0394_peptide_translation
   2398 H2O + 1199 ATP + 1199 GTP + 13 L-Tyrosyl-tRNA(Tyr) + 37 L-Alanyl-tRNA(Ala) + 34 L-Arginyl-tRNA(Arg) + 50 L-Asparaginyl-tRNA(Asn) + 3 L-Cysteinyl-tRNA(Cys) + 39 L-Glutaminyl-tRNA(Gln) + 29 Glycyl-tRNA(Gly) + 15 L-Histidyl-tRNA(His) + 30 L-Isoleucyl-tRNA(Ile) + 53 L-Leucyl-tRNA(Leu) + 23 L-Lysine-tRNA (Lys) + 15 L-Methionyl-tRNA (Met) + 31 L-Phenylalanyl-tRNA(Phe) + 32 L-Prolyl-tRNA(Pro) + 59 L-Seryl-tRNA(Ser) + 49 L-Threonyl-tRNA(Thr) + 7 L-Tryptophanyl-tRNA(Trp) + 33 L-Valyl-tRNA(Val) + 21 L-Aspartyl-tRNA(Asp) + 26 L-Glutamyl-tRNA(Glu) → 2398 H+ + 2398 Phosphate + 1199 ADP + 1199 GDP + 13 tRNA(Tyr) + 37 tRNA(Ala) + 34 tRNA(Arg) + 50 tRNA(Asn) + 3 tRNA(Cys) + 39 tRNA(Gln) + 29 tRNA(Gly) + 15 tRNA(His) + 30 tRNA(Ile) + 53 tRNA(Leu) + 23 tRNA(Lys) + 15 tRNA(Met) + 31 tRNA(Phe) + 32 tRNA(Pro) + 59 tRNA(Ser) + 49 tRNA(Thr) + 7 tRNA(Trp) + 33 tRNA(Val) + 21 tRNA(Asp) + 26 tRNA (Glu) + PAS_chr4_0394_peptide  (cytoplasm)

18045. r_PAS_chr4_0402_peptide_translation
   1034 H2O + 517 ATP + 517 GTP + 14 L-Tyrosyl-tRNA(Tyr) + 10 L-Alanyl-tRNA(Ala) + 11 L-Arginyl-tRNA(Arg) + 9 L-Asparaginyl-tRNA(Asn) + 6 L-Cysteinyl-tRNA(Cys) + 12 L-Glutaminyl-tRNA(Gln) + 15 Glycyl-tRNA(Gly) + 6 L-Histidyl-tRNA(His) + 21 L-Isoleucyl-tRNA(Ile) + 23 L-Leucyl-tRNA(Leu) + 12 L-Lysine-tRNA (Lys) + 11 L-Methionyl-tRNA (Met) + 15 L-Phenylalanyl-tRNA(Phe) + 13 L-Prolyl-tRNA(Pro) + 19 L-Seryl-tRNA(Ser) + 11 L-Threonyl-tRNA(Thr) + 2 L-Tryptophanyl-tRNA(Trp) + 11 L-Valyl-tRNA(Val) + 13 L-Aspartyl-tRNA(Asp) + 24 L-Glutamyl-tRNA(Glu) → 1034 H+ + 1034 Phosphate + 517 ADP + 517 GDP + 14 tRNA(Tyr) + 10 tRNA(Ala) + 11 tRNA(Arg) + 9 tRNA(Asn) + 6 tRNA(Cys) + 12 tRNA(Gln) + 15 tRNA(Gly) + 6 tRNA(His) + 21 tRNA(Ile) + 23 tRNA(Leu) + 12 tRNA(Lys) + 11 tRNA(Met) + 15 tRNA(Phe) + 13 tRNA(Pro) + 19 tRNA(Ser) + 11 tRNA(Thr) + 2 tRNA(Trp) + 11 tRNA(Val) + 13 tRNA(Asp) + 24 tRNA (Glu) + PAS_chr4_0402_peptide  (cytoplasm)

18046. r_PAS_chr4_0412_peptide_translation
   430 H2O + 215 ATP + 215 GTP + 2 L-Tyrosyl-tRNA(Tyr) + 22 L-Alanyl-tRNA(Ala) + 3 L-Asparaginyl-tRNA(Asn) + 6 Glycyl-tRNA(Gly) + 5 L-Isoleucyl-tRNA(Ile) + 11 L-Leucyl-tRNA(Leu) + 8 L-Lysine-tRNA (Lys) + 3 L-Methionyl-tRNA (Met) + 5 L-Phenylalanyl-tRNA(Phe) + L-Prolyl-tRNA(Pro) + 11 L-Seryl-tRNA(Ser) + 4 L-Threonyl-tRNA(Thr) + 2 L-Valyl-tRNA(Val) + 12 L-Aspartyl-tRNA(Asp) + 12 L-Glutamyl-tRNA(Glu) → 430 H+ + 430 Phosphate + 215 ADP + 215 GDP + 2 tRNA(Tyr) + 22 tRNA(Ala) + 3 tRNA(Asn) + 6 tRNA(Gly) + 5 tRNA(Ile) + 11 tRNA(Leu) + 8 tRNA(Lys) + 3 tRNA(Met) + 5 tRNA(Phe) + tRNA(Pro) + 11 tRNA(Ser) + 4 tRNA(Thr) + 2 tRNA(Val) + 12 tRNA(Asp) + 12 tRNA (Glu) + PAS_chr4_0412_peptide  (cytoplasm)

18047. r_PAS_chr4_0413_peptide_translation
   794 H2O + 397 ATP + 397 GTP + 3 L-Tyrosyl-tRNA(Tyr) + 27 L-Alanyl-tRNA(Ala) + 22 L-Arginyl-tRNA(Arg) + 10 L-Asparaginyl-tRNA(Asn) + L-Cysteinyl-tRNA(Cys) + 9 L-Glutaminyl-tRNA(Gln) + 9 Glycyl-tRNA(Gly) + 4 L-Histidyl-tRNA(His) + 6 L-Isoleucyl-tRNA(Ile) + 15 L-Leucyl-tRNA(Leu) + 21 L-Lysine-tRNA (Lys) + 2 L-Methionyl-tRNA (Met) + 6 L-Phenylalanyl-tRNA(Phe) + 9 L-Prolyl-tRNA(Pro) + 8 L-Seryl-tRNA(Ser) + 7 L-Threonyl-tRNA(Thr) + L-Tryptophanyl-tRNA(Trp) + 18 L-Valyl-tRNA(Val) + 5 L-Aspartyl-tRNA(Asp) + 15 L-Glutamyl-tRNA(Glu) → 794 H+ + 794 Phosphate + 397 ADP + 397 GDP + 3 tRNA(Tyr) + 27 tRNA(Ala) + 22 tRNA(Arg) + 10 tRNA(Asn) + tRNA(Cys) + 9 tRNA(Gln) + 9 tRNA(Gly) + 4 tRNA(His) + 6 tRNA(Ile) + 15 tRNA(Leu) + 21 tRNA(Lys) + 2 tRNA(Met) + 6 tRNA(Phe) + 9 tRNA(Pro) + 8 tRNA(Ser) + 7 tRNA(Thr) + tRNA(Trp) + 18 tRNA(Val) + 5 tRNA(Asp) + 15 tRNA (Glu) + PAS_chr4_0413_peptide  (cytoplasm)

18048. r_PAS_chr4_0414_peptide_translation
   594 H2O + 297 ATP + 297 GTP + 5 L-Tyrosyl-tRNA(Tyr) + 12 L-Alanyl-tRNA(Ala) + 10 L-Arginyl-tRNA(Arg) + 3 L-Asparaginyl-tRNA(Asn) + 10 L-Glutaminyl-tRNA(Gln) + 12 Glycyl-tRNA(Gly) + 3 L-Histidyl-tRNA(His) + 10 L-Isoleucyl-tRNA(Ile) + 12 L-Leucyl-tRNA(Leu) + 18 L-Lysine-tRNA (Lys) + 2 L-Methionyl-tRNA (Met) + 6 L-Phenylalanyl-tRNA(Phe) + 4 L-Prolyl-tRNA(Pro) + 11 L-Seryl-tRNA(Ser) + 7 L-Threonyl-tRNA(Thr) + 12 L-Valyl-tRNA(Val) + 5 L-Aspartyl-tRNA(Asp) + 6 L-Glutamyl-tRNA(Glu) → 594 H+ + 594 Phosphate + 297 ADP + 297 GDP + 5 tRNA(Tyr) + 12 tRNA(Ala) + 10 tRNA(Arg) + 3 tRNA(Asn) + 10 tRNA(Gln) + 12 tRNA(Gly) + 3 tRNA(His) + 10 tRNA(Ile) + 12 tRNA(Leu) + 18 tRNA(Lys) + 2 tRNA(Met) + 6 tRNA(Phe) + 4 tRNA(Pro) + 11 tRNA(Ser) + 7 tRNA(Thr) + 12 tRNA(Val) + 5 tRNA(Asp) + 6 tRNA (Glu) + PAS_chr4_0414_peptide  (cytoplasm)

18049. r_PAS_chr4_0423_peptide_translation
   2082 H2O + 1041 ATP + 1041 GTP + 12 L-Tyrosyl-tRNA(Tyr) + 34 L-Alanyl-tRNA(Ala) + 37 L-Arginyl-tRNA(Arg) + 22 L-Asparaginyl-tRNA(Asn) + 6 L-Cysteinyl-tRNA(Cys) + 21 L-Glutaminyl-tRNA(Gln) + 28 Glycyl-tRNA(Gly) + 13 L-Histidyl-tRNA(His) + 30 L-Isoleucyl-tRNA(Ile) + 45 L-Leucyl-tRNA(Leu) + 53 L-Lysine-tRNA (Lys) + 6 L-Methionyl-tRNA (Met) + 16 L-Phenylalanyl-tRNA(Phe) + 21 L-Prolyl-tRNA(Pro) + 25 L-Seryl-tRNA(Ser) + 31 L-Threonyl-tRNA(Thr) + 7 L-Tryptophanyl-tRNA(Trp) + 34 L-Valyl-tRNA(Val) + 34 L-Aspartyl-tRNA(Asp) + 45 L-Glutamyl-tRNA(Glu) → 2082 H+ + 2082 Phosphate + 1041 ADP + 1041 GDP + 12 tRNA(Tyr) + 34 tRNA(Ala) + 37 tRNA(Arg) + 22 tRNA(Asn) + 6 tRNA(Cys) + 21 tRNA(Gln) + 28 tRNA(Gly) + 13 tRNA(His) + 30 tRNA(Ile) + 45 tRNA(Leu) + 53 tRNA(Lys) + 6 tRNA(Met) + 16 tRNA(Phe) + 21 tRNA(Pro) + 25 tRNA(Ser) + 31 tRNA(Thr) + 7 tRNA(Trp) + 34 tRNA(Val) + 34 tRNA(Asp) + 45 tRNA (Glu) + PAS_chr4_0423_peptide  (cytoplasm)

18050. r_PAS_chr4_0456_peptide_translation
   610 H2O + 305 ATP + 305 GTP + 7 L-Tyrosyl-tRNA(Tyr) + 11 L-Alanyl-tRNA(Ala) + 14 L-Arginyl-tRNA(Arg) + 6 L-Asparaginyl-tRNA(Asn) + 4 L-Glutaminyl-tRNA(Gln) + 8 Glycyl-tRNA(Gly) + 4 L-Histidyl-tRNA(His) + 11 L-Isoleucyl-tRNA(Ile) + 16 L-Leucyl-tRNA(Leu) + 13 L-Lysine-tRNA (Lys) + 3 L-Methionyl-tRNA (Met) + 3 L-Phenylalanyl-tRNA(Phe) + 9 L-Prolyl-tRNA(Pro) + 14 L-Seryl-tRNA(Ser) + 7 L-Threonyl-tRNA(Thr) + 2 L-Tryptophanyl-tRNA(Trp) + 10 L-Valyl-tRNA(Val) + 6 L-Aspartyl-tRNA(Asp) + 4 L-Glutamyl-tRNA(Glu) → 610 H+ + 610 Phosphate + 305 ADP + 305 GDP + 7 tRNA(Tyr) + 11 tRNA(Ala) + 14 tRNA(Arg) + 6 tRNA(Asn) + 4 tRNA(Gln) + 8 tRNA(Gly) + 4 tRNA(His) + 11 tRNA(Ile) + 16 tRNA(Leu) + 13 tRNA(Lys) + 3 tRNA(Met) + 3 tRNA(Phe) + 9 tRNA(Pro) + 14 tRNA(Ser) + 7 tRNA(Thr) + 2 tRNA(Trp) + 10 tRNA(Val) + 6 tRNA(Asp) + 4 tRNA (Glu) + PAS_chr4_0456_peptide  (cytoplasm)

18051. r_PAS_chr4_0464_peptide_translation
   3318 H2O + 1659 ATP + 1659 GTP + 12 L-Tyrosyl-tRNA(Tyr) + 52 L-Alanyl-tRNA(Ala) + 44 L-Arginyl-tRNA(Arg) + 39 L-Asparaginyl-tRNA(Asn) + 8 L-Cysteinyl-tRNA(Cys) + 41 L-Glutaminyl-tRNA(Gln) + 36 Glycyl-tRNA(Gly) + 12 L-Histidyl-tRNA(His) + 37 L-Isoleucyl-tRNA(Ile) + 71 L-Leucyl-tRNA(Leu) + 106 L-Lysine-tRNA (Lys) + 22 L-Methionyl-tRNA (Met) + 26 L-Phenylalanyl-tRNA(Phe) + 24 L-Prolyl-tRNA(Pro) + 47 L-Seryl-tRNA(Ser) + 37 L-Threonyl-tRNA(Thr) + 10 L-Tryptophanyl-tRNA(Trp) + 52 L-Valyl-tRNA(Val) + 67 L-Aspartyl-tRNA(Asp) + 86 L-Glutamyl-tRNA(Glu) → 3318 H+ + 3318 Phosphate + 1659 ADP + 1659 GDP + 12 tRNA(Tyr) + 52 tRNA(Ala) + 44 tRNA(Arg) + 39 tRNA(Asn) + 8 tRNA(Cys) + 41 tRNA(Gln) + 36 tRNA(Gly) + 12 tRNA(His) + 37 tRNA(Ile) + 71 tRNA(Leu) + 106 tRNA(Lys) + 22 tRNA(Met) + 26 tRNA(Phe) + 24 tRNA(Pro) + 47 tRNA(Ser) + 37 tRNA(Thr) + 10 tRNA(Trp) + 52 tRNA(Val) + 67 tRNA(Asp) + 86 tRNA (Glu) + PAS_chr4_0464_peptide  (cytoplasm)

18052. r_PAS_chr4_0506_peptide_translation
   1014 H2O + 507 ATP + 507 GTP + 13 L-Tyrosyl-tRNA(Tyr) + 20 L-Alanyl-tRNA(Ala) + 9 L-Arginyl-tRNA(Arg) + 18 L-Asparaginyl-tRNA(Asn) + 3 L-Cysteinyl-tRNA(Cys) + 10 L-Glutaminyl-tRNA(Gln) + 18 Glycyl-tRNA(Gly) + 5 L-Histidyl-tRNA(His) + 17 L-Isoleucyl-tRNA(Ile) + 23 L-Leucyl-tRNA(Leu) + 16 L-Lysine-tRNA (Lys) + 7 L-Methionyl-tRNA (Met) + 5 L-Phenylalanyl-tRNA(Phe) + 5 L-Prolyl-tRNA(Pro) + 21 L-Seryl-tRNA(Ser) + 15 L-Threonyl-tRNA(Thr) + 2 L-Tryptophanyl-tRNA(Trp) + 13 L-Valyl-tRNA(Val) + 15 L-Aspartyl-tRNA(Asp) + 18 L-Glutamyl-tRNA(Glu) → 1014 H+ + 1014 Phosphate + 507 ADP + 507 GDP + 13 tRNA(Tyr) + 20 tRNA(Ala) + 9 tRNA(Arg) + 18 tRNA(Asn) + 3 tRNA(Cys) + 10 tRNA(Gln) + 18 tRNA(Gly) + 5 tRNA(His) + 17 tRNA(Ile) + 23 tRNA(Leu) + 16 tRNA(Lys) + 7 tRNA(Met) + 5 tRNA(Phe) + 5 tRNA(Pro) + 21 tRNA(Ser) + 15 tRNA(Thr) + 2 tRNA(Trp) + 13 tRNA(Val) + 15 tRNA(Asp) + 18 tRNA (Glu) + PAS_chr4_0506_peptide  (cytoplasm)

18053. r_PAS_chr4_0512_peptide_translation
   3286 H2O + 1643 ATP + 1643 GTP + 25 L-Tyrosyl-tRNA(Tyr) + 31 L-Alanyl-tRNA(Ala) + 49 L-Arginyl-tRNA(Arg) + 37 L-Asparaginyl-tRNA(Asn) + 2 L-Cysteinyl-tRNA(Cys) + 43 L-Glutaminyl-tRNA(Gln) + 38 Glycyl-tRNA(Gly) + 17 L-Histidyl-tRNA(His) + 40 L-Isoleucyl-tRNA(Ile) + 79 L-Leucyl-tRNA(Leu) + 84 L-Lysine-tRNA (Lys) + 16 L-Methionyl-tRNA (Met) + 28 L-Phenylalanyl-tRNA(Phe) + 27 L-Prolyl-tRNA(Pro) + 60 L-Seryl-tRNA(Ser) + 52 L-Threonyl-tRNA(Thr) + 2 L-Tryptophanyl-tRNA(Trp) + 49 L-Valyl-tRNA(Val) + 56 L-Aspartyl-tRNA(Asp) + 86 L-Glutamyl-tRNA(Glu) → 3286 H+ + 3286 Phosphate + 1643 ADP + 1643 GDP + 25 tRNA(Tyr) + 31 tRNA(Ala) + 49 tRNA(Arg) + 37 tRNA(Asn) + 2 tRNA(Cys) + 43 tRNA(Gln) + 38 tRNA(Gly) + 17 tRNA(His) + 40 tRNA(Ile) + 79 tRNA(Leu) + 84 tRNA(Lys) + 16 tRNA(Met) + 28 tRNA(Phe) + 27 tRNA(Pro) + 60 tRNA(Ser) + 52 tRNA(Thr) + 2 tRNA(Trp) + 49 tRNA(Val) + 56 tRNA(Asp) + 86 tRNA (Glu) + PAS_chr4_0512_peptide  (cytoplasm)

18054. r_PAS_chr4_0524_peptide_translation
   1030 H2O + 515 ATP + 515 GTP + 4 L-Tyrosyl-tRNA(Tyr) + 15 L-Alanyl-tRNA(Ala) + 14 L-Arginyl-tRNA(Arg) + 12 L-Asparaginyl-tRNA(Asn) + L-Cysteinyl-tRNA(Cys) + 13 L-Glutaminyl-tRNA(Gln) + 16 Glycyl-tRNA(Gly) + 5 L-Histidyl-tRNA(His) + 13 L-Isoleucyl-tRNA(Ile) + 24 L-Leucyl-tRNA(Leu) + 33 L-Lysine-tRNA (Lys) + 4 L-Methionyl-tRNA (Met) + 10 L-Phenylalanyl-tRNA(Phe) + 4 L-Prolyl-tRNA(Pro) + 15 L-Seryl-tRNA(Ser) + 15 L-Threonyl-tRNA(Thr) + 2 L-Tryptophanyl-tRNA(Trp) + 28 L-Valyl-tRNA(Val) + 12 L-Aspartyl-tRNA(Asp) + 17 L-Glutamyl-tRNA(Glu) → 1030 H+ + 1030 Phosphate + 515 ADP + 515 GDP + 4 tRNA(Tyr) + 15 tRNA(Ala) + 14 tRNA(Arg) + 12 tRNA(Asn) + tRNA(Cys) + 13 tRNA(Gln) + 16 tRNA(Gly) + 5 tRNA(His) + 13 tRNA(Ile) + 24 tRNA(Leu) + 33 tRNA(Lys) + 4 tRNA(Met) + 10 tRNA(Phe) + 4 tRNA(Pro) + 15 tRNA(Ser) + 15 tRNA(Thr) + 2 tRNA(Trp) + 28 tRNA(Val) + 12 tRNA(Asp) + 17 tRNA (Glu) + PAS_chr4_0524_peptide  (cytoplasm)

18055. r_PAS_chr4_0528_peptide_translation
   718 H2O + 359 ATP + 359 GTP + 5 L-Tyrosyl-tRNA(Tyr) + 8 L-Alanyl-tRNA(Ala) + 6 L-Arginyl-tRNA(Arg) + 8 L-Asparaginyl-tRNA(Asn) + 2 L-Cysteinyl-tRNA(Cys) + 9 L-Glutaminyl-tRNA(Gln) + 7 Glycyl-tRNA(Gly) + 3 L-Histidyl-tRNA(His) + 15 L-Isoleucyl-tRNA(Ile) + 17 L-Leucyl-tRNA(Leu) + 7 L-Lysine-tRNA (Lys) + 3 L-Methionyl-tRNA (Met) + 11 L-Phenylalanyl-tRNA(Phe) + 12 L-Prolyl-tRNA(Pro) + 24 L-Seryl-tRNA(Ser) + 13 L-Threonyl-tRNA(Thr) + 4 L-Tryptophanyl-tRNA(Trp) + 9 L-Valyl-tRNA(Val) + 10 L-Aspartyl-tRNA(Asp) + 6 L-Glutamyl-tRNA(Glu) → 718 H+ + 718 Phosphate + 359 ADP + 359 GDP + 5 tRNA(Tyr) + 8 tRNA(Ala) + 6 tRNA(Arg) + 8 tRNA(Asn) + 2 tRNA(Cys) + 9 tRNA(Gln) + 7 tRNA(Gly) + 3 tRNA(His) + 15 tRNA(Ile) + 17 tRNA(Leu) + 7 tRNA(Lys) + 3 tRNA(Met) + 11 tRNA(Phe) + 12 tRNA(Pro) + 24 tRNA(Ser) + 13 tRNA(Thr) + 4 tRNA(Trp) + 9 tRNA(Val) + 10 tRNA(Asp) + 6 tRNA (Glu) + PAS_chr4_0528_peptide  (cytoplasm)

18056. r_PAS_chr4_0547_peptide_translation
   722 H2O + 361 ATP + 361 GTP + 4 L-Tyrosyl-tRNA(Tyr) + 7 L-Alanyl-tRNA(Ala) + 9 L-Arginyl-tRNA(Arg) + 13 L-Asparaginyl-tRNA(Asn) + 8 L-Glutaminyl-tRNA(Gln) + 8 Glycyl-tRNA(Gly) + 2 L-Histidyl-tRNA(His) + 5 L-Isoleucyl-tRNA(Ile) + 21 L-Leucyl-tRNA(Leu) + 18 L-Lysine-tRNA (Lys) + 3 L-Methionyl-tRNA (Met) + 4 L-Phenylalanyl-tRNA(Phe) + 2 L-Prolyl-tRNA(Pro) + 25 L-Seryl-tRNA(Ser) + 7 L-Threonyl-tRNA(Thr) + 6 L-Valyl-tRNA(Val) + 15 L-Aspartyl-tRNA(Asp) + 23 L-Glutamyl-tRNA(Glu) → 722 H+ + 722 Phosphate + 361 ADP + 361 GDP + 4 tRNA(Tyr) + 7 tRNA(Ala) + 9 tRNA(Arg) + 13 tRNA(Asn) + 8 tRNA(Gln) + 8 tRNA(Gly) + 2 tRNA(His) + 5 tRNA(Ile) + 21 tRNA(Leu) + 18 tRNA(Lys) + 3 tRNA(Met) + 4 tRNA(Phe) + 2 tRNA(Pro) + 25 tRNA(Ser) + 7 tRNA(Thr) + 6 tRNA(Val) + 15 tRNA(Asp) + 23 tRNA (Glu) + PAS_chr4_0547_peptide  (cytoplasm)

18057. r_PAS_chr4_0661_peptide_translation
   1202 H2O + 601 ATP + 601 GTP + 10 L-Tyrosyl-tRNA(Tyr) + 17 L-Alanyl-tRNA(Ala) + 22 L-Arginyl-tRNA(Arg) + 14 L-Asparaginyl-tRNA(Asn) + 5 L-Cysteinyl-tRNA(Cys) + 13 L-Glutaminyl-tRNA(Gln) + 13 Glycyl-tRNA(Gly) + 4 L-Histidyl-tRNA(His) + 15 L-Isoleucyl-tRNA(Ile) + 23 L-Leucyl-tRNA(Leu) + 30 L-Lysine-tRNA (Lys) + 6 L-Methionyl-tRNA (Met) + 3 L-Phenylalanyl-tRNA(Phe) + 4 L-Prolyl-tRNA(Pro) + 16 L-Seryl-tRNA(Ser) + 10 L-Threonyl-tRNA(Thr) + 5 L-Tryptophanyl-tRNA(Trp) + 24 L-Valyl-tRNA(Val) + 32 L-Aspartyl-tRNA(Asp) + 34 L-Glutamyl-tRNA(Glu) → 1202 H+ + 1202 Phosphate + 601 ADP + 601 GDP + 10 tRNA(Tyr) + 17 tRNA(Ala) + 22 tRNA(Arg) + 14 tRNA(Asn) + 5 tRNA(Cys) + 13 tRNA(Gln) + 13 tRNA(Gly) + 4 tRNA(His) + 15 tRNA(Ile) + 23 tRNA(Leu) + 30 tRNA(Lys) + 6 tRNA(Met) + 3 tRNA(Phe) + 4 tRNA(Pro) + 16 tRNA(Ser) + 10 tRNA(Thr) + 5 tRNA(Trp) + 24 tRNA(Val) + 32 tRNA(Asp) + 34 tRNA (Glu) + PAS_chr4_0661_peptide  (cytoplasm)

18058. r_PAS_chr4_0667_peptide_translation
   3462 H2O + 1731 ATP + 1731 GTP + 14 L-Tyrosyl-tRNA(Tyr) + 56 L-Alanyl-tRNA(Ala) + 56 L-Arginyl-tRNA(Arg) + 38 L-Asparaginyl-tRNA(Asn) + 33 L-Glutaminyl-tRNA(Gln) + 36 Glycyl-tRNA(Gly) + 13 L-Histidyl-tRNA(His) + 32 L-Isoleucyl-tRNA(Ile) + 61 L-Leucyl-tRNA(Leu) + 98 L-Lysine-tRNA (Lys) + 20 L-Methionyl-tRNA (Met) + 18 L-Phenylalanyl-tRNA(Phe) + 25 L-Prolyl-tRNA(Pro) + 69 L-Seryl-tRNA(Ser) + 44 L-Threonyl-tRNA(Thr) + 7 L-Tryptophanyl-tRNA(Trp) + 44 L-Valyl-tRNA(Val) + 84 L-Aspartyl-tRNA(Asp) + 117 L-Glutamyl-tRNA(Glu) → 3462 H+ + 3462 Phosphate + 1731 ADP + 1731 GDP + 14 tRNA(Tyr) + 56 tRNA(Ala) + 56 tRNA(Arg) + 38 tRNA(Asn) + 33 tRNA(Gln) + 36 tRNA(Gly) + 13 tRNA(His) + 32 tRNA(Ile) + 61 tRNA(Leu) + 98 tRNA(Lys) + 20 tRNA(Met) + 18 tRNA(Phe) + 25 tRNA(Pro) + 69 tRNA(Ser) + 44 tRNA(Thr) + 7 tRNA(Trp) + 44 tRNA(Val) + 84 tRNA(Asp) + 117 tRNA (Glu) + PAS_chr4_0667_peptide  (cytoplasm)

18059. r_PAS_chr4_0668_peptide_translation
   1130 H2O + 565 ATP + 565 GTP + 11 L-Tyrosyl-tRNA(Tyr) + 25 L-Alanyl-tRNA(Ala) + 11 L-Arginyl-tRNA(Arg) + 13 L-Asparaginyl-tRNA(Asn) + 5 L-Cysteinyl-tRNA(Cys) + 10 L-Glutaminyl-tRNA(Gln) + 25 Glycyl-tRNA(Gly) + 8 L-Histidyl-tRNA(His) + 15 L-Isoleucyl-tRNA(Ile) + 18 L-Leucyl-tRNA(Leu) + 15 L-Lysine-tRNA (Lys) + 8 L-Methionyl-tRNA (Met) + 15 L-Phenylalanyl-tRNA(Phe) + 8 L-Prolyl-tRNA(Pro) + 21 L-Seryl-tRNA(Ser) + 18 L-Threonyl-tRNA(Thr) + 6 L-Tryptophanyl-tRNA(Trp) + 17 L-Valyl-tRNA(Val) + 20 L-Aspartyl-tRNA(Asp) + 13 L-Glutamyl-tRNA(Glu) → 1130 H+ + 1130 Phosphate + 565 ADP + 565 GDP + 11 tRNA(Tyr) + 25 tRNA(Ala) + 11 tRNA(Arg) + 13 tRNA(Asn) + 5 tRNA(Cys) + 10 tRNA(Gln) + 25 tRNA(Gly) + 8 tRNA(His) + 15 tRNA(Ile) + 18 tRNA(Leu) + 15 tRNA(Lys) + 8 tRNA(Met) + 15 tRNA(Phe) + 8 tRNA(Pro) + 21 tRNA(Ser) + 18 tRNA(Thr) + 6 tRNA(Trp) + 17 tRNA(Val) + 20 tRNA(Asp) + 13 tRNA (Glu) + PAS_chr4_0668_peptide  (cytoplasm)

18060. r_PAS_chr4_0669_peptide_translation
   702 H2O + 351 ATP + 351 GTP + 5 L-Tyrosyl-tRNA(Tyr) + 10 L-Alanyl-tRNA(Ala) + 17 L-Arginyl-tRNA(Arg) + 8 L-Asparaginyl-tRNA(Asn) + L-Cysteinyl-tRNA(Cys) + 6 L-Glutaminyl-tRNA(Gln) + 15 Glycyl-tRNA(Gly) + 4 L-Histidyl-tRNA(His) + 12 L-Isoleucyl-tRNA(Ile) + 11 L-Leucyl-tRNA(Leu) + 17 L-Lysine-tRNA (Lys) + 5 L-Methionyl-tRNA (Met) + 7 L-Phenylalanyl-tRNA(Phe) + 4 L-Prolyl-tRNA(Pro) + 9 L-Seryl-tRNA(Ser) + 9 L-Threonyl-tRNA(Thr) + L-Tryptophanyl-tRNA(Trp) + 13 L-Valyl-tRNA(Val) + 8 L-Aspartyl-tRNA(Asp) + 13 L-Glutamyl-tRNA(Glu) → 702 H+ + 702 Phosphate + 351 ADP + 351 GDP + 5 tRNA(Tyr) + 10 tRNA(Ala) + 17 tRNA(Arg) + 8 tRNA(Asn) + tRNA(Cys) + 6 tRNA(Gln) + 15 tRNA(Gly) + 4 tRNA(His) + 12 tRNA(Ile) + 11 tRNA(Leu) + 17 tRNA(Lys) + 5 tRNA(Met) + 7 tRNA(Phe) + 4 tRNA(Pro) + 9 tRNA(Ser) + 9 tRNA(Thr) + tRNA(Trp) + 13 tRNA(Val) + 8 tRNA(Asp) + 13 tRNA (Glu) + PAS_chr4_0669_peptide  (cytoplasm)

18061. r_PAS_chr4_0701_peptide_translation
   1874 H2O + 937 ATP + 937 GTP + 16 L-Tyrosyl-tRNA(Tyr) + 33 L-Alanyl-tRNA(Ala) + 25 L-Arginyl-tRNA(Arg) + 15 L-Asparaginyl-tRNA(Asn) + 2 L-Cysteinyl-tRNA(Cys) + 22 L-Glutaminyl-tRNA(Gln) + 20 Glycyl-tRNA(Gly) + 11 L-Histidyl-tRNA(His) + 22 L-Isoleucyl-tRNA(Ile) + 39 L-Leucyl-tRNA(Leu) + 38 L-Lysine-tRNA (Lys) + 8 L-Methionyl-tRNA (Met) + 29 L-Phenylalanyl-tRNA(Phe) + 22 L-Prolyl-tRNA(Pro) + 25 L-Seryl-tRNA(Ser) + 27 L-Threonyl-tRNA(Thr) + 5 L-Tryptophanyl-tRNA(Trp) + 28 L-Valyl-tRNA(Val) + 35 L-Aspartyl-tRNA(Asp) + 46 L-Glutamyl-tRNA(Glu) → 1874 H+ + 1874 Phosphate + 937 ADP + 937 GDP + 16 tRNA(Tyr) + 33 tRNA(Ala) + 25 tRNA(Arg) + 15 tRNA(Asn) + 2 tRNA(Cys) + 22 tRNA(Gln) + 20 tRNA(Gly) + 11 tRNA(His) + 22 tRNA(Ile) + 39 tRNA(Leu) + 38 tRNA(Lys) + 8 tRNA(Met) + 29 tRNA(Phe) + 22 tRNA(Pro) + 25 tRNA(Ser) + 27 tRNA(Thr) + 5 tRNA(Trp) + 28 tRNA(Val) + 35 tRNA(Asp) + 46 tRNA (Glu) + PAS_chr4_0701_peptide  (cytoplasm)